The Consensus Genome-Scale Metabolic Model of Yeast (hongzhonglu/digital_cell_course): genome-scale metabolic model of Saccharomyces cerevisiae S288C
File BY4741_Unstressed_1784042189_BY65.xml in the GitHub repository hongzhonglu/digital_cell_course.

The model has 2509 reactions, 2250 metabolites and 755 genes. Metabolites by compartment: cytoplasm 715, extracellular 279, endoplasmic reticulum membrane 228, mitochondrion 217, lipid particle 136, mitochondrial membrane 119, endoplasmic reticulum 107, cell envelope 103, vacuolar membrane 78, nucleus 72, Golgi 59, Golgi membrane 56, vacuole 41, peroxisome 40.

Subsystems (reactions, genes):
- Exchange reaction: 273, 0
- Transport [c, e]: 193, 88
- SLIME reaction: 188, 0
- Glycerophospholipid metabolism: 113, 18
- Transport [c, m]: 105, 24
- Inositol phosphate metabolism: 98, 10
- Glycerolipid metabolism: 91, 17
- Sphingoglycolipid metabolism: 80, 1
- Transport [erm, lp]: 78, 0
- Transport [c, erm]: 72, 3
- Purine metabolism: 67, 38
- Pyrimidine metabolism: 54, 27
- Transport [ce, erm]: 52, 1
- Transport [c, n]: 49, 0
- Transport [er, g]: 40, 0
- Transport [erm, vm]: 40, 0
- Transport [c, lp]: 34, 0
- Transport [c, v]: 33, 8
- Transport [erm, gm]: 33, 2
- Terpenoid backbone biosynthesis: 31, 10
- Transport [c, ce]: 30, 6
- Transport [erm, mm]: 30, 0
- Steroid biosynthesis: 29, 15
- tRNA metabolism: 29, 29
- Transport [c, er]: 29, 5
- Glycine, serine and threonine metabolism: 27, 22
- Transport [c, p]: 26, 0
- Cysteine and methionine metabolism: 25, 26
- Glycolysis / gluconeogenesis: 25, 42
- Valine, leucine and isoleucine metabolism: 22, 11
- Arginine and proline metabolism: 19, 11
- Phenylalanine, tyrosine and tryptophan biosynthesis: 18, 13
- Fatty acid biosynthesis: 17, 10
- Pyruvate metabolism: 15, 17
- Citrate cycle (TCA cycle): 15, 21
- Transport [c, g]: 15, 3
- Pentose phosphate pathway: 14, 20
- Glutathione metabolism: 14, 22
- Nicotinate and nicotinamide metabolism: 14, 15
- Biosynthesis of unsaturated fatty acids: 14, 4
- Transport [c, mm]: 14, 0
- Tryptophan metabolism: 13, 12
- Transport [c, vm]: 13, 0
- Riboflavin metabolism: 12, 13
- Sulfur metabolism: 12, 11
- Dipeptidases: 12, 3
- Fatty acid ester pathway: 12, 16
- Histidine metabolism: 11, 8
- Folate biosynthesis: 11, 10
- Alanine, aspartate and glutamate metabolism: 11, 12
- Porphyrin and chlorophyll metabolism: 11, 19
- N-glycan biosynthesis: 11, 21
- Thiamine metabolism: 11, 7
- Pantothenate and coa biosynthesis: 10, 10
- Fructose and mannose metabolism: 10, 10
- Tyrosine metabolism: 10, 7
- Arginine biosynthesis: 9, 7
- Oxidative phosphorylation: 9, 53
- Growth: 9, 0
- Starch and sucrose metabolism: 8, 20
- Lysine metabolism: 8, 13
- Complex alcohol metabolism: 8, 9
- Amino sugar and nucleotide sugar metabolism: 8, 10
- Transport [erm, n]: 8, 0
- Transport [vm, gm]: 8, 0
- Transport [vm, ce]: 8, 0
- Vitamin b6 metabolism: 7, 3
- One carbon pool by folate: 7, 4
- Alternate carbon metabolism: 6, 2
- Transport [c, gm]: 6, 0
- Glyoxylate and dicarboxylate metabolism: 5, 1
- Galactose metabolism: 5, 2
- Transport [erm, er]: 5, 1
- Transport [p, m]: 5, 0
- Butanoate metabolism: 4, 5
- Ubiquinone and other terpenoid-quinone biosynthesis: 4, 2
- Beta-alanine metabolism: 4, 3
- Nitrogen metabolism: 4, 1
- Transport [m, mm]: 4, 2
- Sphingolipid metabolism: 3, 3
- Phenylalanine metabolism: 3, 5
- C5-branched dibasic acid metabolism: 3, 1
- Pentose and glucuronate interconversions: 3, 0
- Fatty acid degradation: 2, 1
- Glycosylphosphatidylinositol (gpi)-anchor biosynthesis: 2, 2
- Propanoate metabolism: 2, 1
- Superoxide metabolism: 2, 2
- Taurine and hypotaurine metabolism: 2, 0
- Biotin metabolism: 1, 0
- Transport [m, v]: 1, 2
- Cellular response to anaerobic conditions: 1, 1

Biomass reaction biomass pseudoreaction: 55.3 ATP + 55.3 H2O + lipid + protein + carbohydrate + RNA + DNA + cofactor + ion => 55.3 ADP + biomass + 55.3 H+ + 55.3 phosphate